AGORA2 Salmonella enterica subsp enterica serovar Newport str CVM 35202: Tryptophan metabolism
Organism: Salmonella enterica subsp enterica serovar Newport str CVM 35202
16 reactions and 27 genes.

1. 5-Hydroxy-L-Tryptophan Decarboxy-Lyase, EC 4.1.1.28
   5-hydroxy-L-tryptophan + H+ -> CO2 + Serotonin  (cytosol)
   Genes: SEEN202_RS26240 or WP_001005548.1
   MetaNetX MNXR95078

2. 5-Hydroxykynurenamine Decarboxy-Lyase, EC 4.1.1.28
   5-hydroxykynurenine + H+ -> 5-Hydroxykynurenamine + CO2  (cytosol)
   Genes: SEEN202_RS26240 or WP_001005548.1
   MetaNetX MNXR279

3. Acetyl Coenzyme A C-Acetyltransferase, EC 2.3.1.9
   2 Acetyl-CoA <-> Acetoacetyl-CoA + CoA  (cytosol)
   Genes: (WP_001248130.1 or SEEN202_RS38810 or SEEN202_RS30595 or WP_000438783.1) or (WP_000665980.1 or SEEN202_RS29680 or SEEN202_RS38810 or SEEN202_RS30595)
   Rhea 21039; KEGG R00238; MetaNetX MNXR95194

4. anthranilate synthase, EC 4.1.3.27
   chorismate + L-glutamine -> anthranilate + L-glutamate + H+ + Pyruvate  (cytosol)
   Genes: 796734.3.1431_1.peg or 796734.3.1432_2_5.peg
   MetaNetX MNXR32743

5. anthranilate phosphoribosyltransferase, EC 2.4.2.18
   anthranilate + 5-Phospho-alpha-D-ribose 1-diphosphate -> Diphosphate + N-(5-Phospho-D-ribosyl)anthranilate  (cytosol)
   Genes: 796734.3.1432_2_5.peg
   MetaNetX MNXR68365

6. phosphoribosylanthranilate isomerase, EC 5.3.1.24
   N-(5-Phospho-D-ribosyl)anthranilate <-> 1-(2-Carboxyphenylamino)-1-deoxy-D-ribulose 5-phosphate  (cytosol)
   Genes: 796734.3.1433_9_6.peg
   MetaNetX MNXR4422

7. indole-3-glycerol-phosphate synthase, EC 4.1.1.48
   1-(2-Carboxyphenylamino)-1-deoxy-D-ribulose 5-phosphate + H+ -> C-(3-Indolyl)-glycerol 3-phosphate + CO2 + H2O  (cytosol)
   Genes: 796734.3.1433_9_6.peg
   MetaNetX MNXR3091

8. tryptophan synthase (indoleglycerol phosphate), EC 4.2.1.20
   C-(3-Indolyl)-glycerol 3-phosphate + L-serine -> Glyceraldehyde 3-phosphate + H2O + L-tryptophan  (cytosol)
   Genes: 796734.3.1434_11.peg or 796734.3.1435_10.peg
   MetaNetX MNXR7565

9. (1S,2R)-1-C-(indol-3-yl)glycerol 3-phosphate, EC 4.2.1.20
   C-(3-Indolyl)-glycerol 3-phosphate <-> Glyceraldehyde 3-phosphate + Indole  (cytosol)
   Genes: (SEEN202_RS32335 and SEEN202_RS32330) or SEEN202_RS46305
   MetaNetX MNXR9546

10. tryptophan synthase (indole), EC 4.2.1.122, 4.2.1.20
   Indole + L-serine -> H2O + L-tryptophan  (cytosol)
   Genes: (SEEN202_RS32330 and SEEN202_RS32335) or SEEN202_RS46305

11. L-Tryptophan Decarboxy-Lyase, EC 4.1.1.28
   H+ + L-tryptophan -> CO2 + Tryptamine  (cytosol)
   Genes: SEEN202_RS26240 or WP_001005548.1
   Rhea 30342; KEGG R00685; MetaNetX MNXR101250

12. anthranilate synthase 2, EC 4.1.3.27
   chorismate + Ammonium -> anthranilate + H2O + H+ + Pyruvate  (cytosol)
   Genes: (SEEN202_RS32315 and SEEN202_RS32320) or (SEEN202_RS46285 or WP_000052225.1)
   MetaNetX MNXR81688

13. 5-(2-Formylethyl)-4,6-dihydroxypicolinate: NADP+ Oxidoreductase
   5-(beta-Formylethyl)-4,6-dihydroxypicolinate + H2O + NADP+ <-> 5-(beta-Carboxyethyl)-4,6-dihydroxypicolinate + 2 H+ + NADPH  (cytosol)
   Genes: WP_001289138.1 or WP_000799940.1 or SEEN202_RS45175

14. 5-(2-Formylethyl)-4,6-dihydroxypicolinate: NAD+ Oxidoreductase
   5-(beta-Formylethyl)-4,6-dihydroxypicolinate + H2O + NAD+ <-> 5-(beta-Carboxyethyl)-4,6-dihydroxypicolinate + 2 H+ + NADH  (cytosol)
   Genes: SEEN202_RS45175 or WP_000799940.1 or WP_001289138.1

15. Catalase, EC 1.11.1.6
   2 3-hydroxyanthranilate + 4 O2 -> Cinnavalininate + 2 Hydrogen peroxide + 4 H+ + 2 superoxide  (cytosol)
   Genes: WP_000019103.1 or SEEN202_RS35100 or SEEN202_RS26180
   KEGG R02670

16. Picolinic Acid Decarboxylase, EC 4.1.1.45
   cis,cis-2-amino-3-(3-oxoprop-1-enyl)but-2-enedioate + H+ -> 2-aminomuconate 6-semialdehyde(1-) + CO2  (cytosol)
   Genes: WP_001265689.1
   Rhea 16560; KEGG R04323; MetaNetX MNXR102410